# Cardiolipin Biosynthesis CL(i-12:0/i-22:0/a-17:0/i-22:0) (SMP0054364, PW055272)

Organism: Homo sapiens
Category: Disease

## Reactions
1. NADH + Dihydroxyacetone phosphate + Hydrogen Ion => NAD + Glycerol 3-phosphate; enzyme: Glycerol-3-phosphate dehydrogenase [NAD(+)], cytoplasmic (GPD1)
2. Isododecanoyl-CoA + Glycerol 3-phosphate => Coenzyme A + LPA(i-12:0/0:0); enzyme: Glycerol-3-phosphate acyltransferase 1, mitochondrial (GPAM)
3. LPA(i-12:0/0:0) + Isodocosanoyl-CoA => Coenzyme A + PA(i-12:0/i-22:0); enzyme: 1-acyl-sn-glycerol-3-phosphate acyltransferase epsilon (AGPAT5)
4. PA(i-12:0/i-22:0) + Cytidine triphosphate => CDP-DG(i-12:0/i-22:0) + Pyrophosphate; enzyme: Phosphatidate cytidylyltransferase 2 (CDS2); EC 2.7.7.41
5. CDP-DG(i-12:0/i-22:0) + Glycerol 3-phosphate => Cytidine monophosphate + PGP(i-12:0/i-22:0); enzyme: CDP-diacylglycerol--glycerol-3-phosphate 3-phosphatidyltransferase, mitochondrial (PGS1); EC 2.7.8.5
6. Water + PGP(i-12:0/i-22:0) => PG(i-12:0/i-22:0) + Phosphate; enzyme: Phosphatidylglycerophosphatase and protein-tyrosine phosphatase 1 (PTPMT1)
7. PG(i-12:0/i-22:0) + CDP-DG(a-17:0/i-22:0) => Cytidine monophosphate + CL(i-12:0/i-22:0/a-17:0/i-22:0); enzyme: Cardiolipin synthase (CRLS1)

## Linked pathways
Glycolysis via Dihydroxyacetone phosphate

## Proteins
Phosphatidate cytidylyltransferase 2 (CDS2, O95674); Cardiolipin synthase (CRLS1, Q9UJA2); CDP-diacylglycerol--glycerol-3-phosphate 3-phosphatidyltransferase, mitochondrial (PGS1, Q32NB8); Glycerol-3-phosphate acyltransferase 1, mitochondrial (GPAM, Q9HCL2); Glycerol-3-phosphate dehydrogenase [NAD(+)], cytoplasmic (GPD1, P21695); Phosphatidylglycerophosphatase and protein-tyrosine phosphatase 1 (PTPMT1, Q8WUK0); 1-acyl-sn-glycerol-3-phosphate acyltransferase epsilon (AGPAT5, Q9NUQ2)

## Metabolites
CDP-DG(a-17:0/i-22:0); CDP-DG(i-12:0/i-22:0); CL(i-12:0/i-22:0/a-17:0/i-22:0); Coenzyme A; Cytidine monophosphate; Cytidine triphosphate; Dihydroxyacetone phosphate; Glycerol 3-phosphate; Hydrogen Ion; Isodocosanoyl-CoA; Isododecanoyl-CoA; LPA(i-12:0/0:0); NAD; NADH; PA(i-12:0/i-22:0); PG(i-12:0/i-22:0); PGP(i-12:0/i-22:0); Phosphate; Pyrophosphate; Water

## Summary
Cardiolipin (CL) is an important component of the inner mitochondrial membrane where it constitutes about 20% of the total lipid composition. It is essential for the optimal function of numerous enzymes that are involved in mitochondrial energy metabolism. (Wikipedia) Cardiolipin biosynthesis occurs mainly in the mitochondria, but there also exists an alternative synthesis route for CDP-diacylglycerol that takes place in the endoplasmic reticulum. This second route may supplement this pathway. All membrane-localized enzymes are coloured dark green in the image. First, dihydroxyacetone phosphate (or glycerone phosphate) from glycolysis is used by the cytosolic enzyme glycerol-3-phosphate dehydrogenase [NAD(+)] to synthesize sn-glycerol 3-phosphate. Second, the mitochondrial outer membrane enzyme glycerol-3-phosphate acyltransferase esterifies an acyl-group to the sn-1 position of sn-glycerol 3-phosphate to form 1-acyl-sn-glycerol 3-phosphate (lysophosphatidic acid or LPA). Third, the enzyme 1-acyl-sn-glycerol-3-phosphate acyltransferase converts LPA into phosphatidic acid (PA or 1,2-diacyl-sn-glycerol 3-phosphate) by esterifying an acyl-group to the sn-2 position of the glycerol backbone. PA is then transferred to the inner mitochondrial membrane to continue cardiolipin synthesis. Fourth, magnesium-dependent phosphatidate cytidylyltransferase catalyzes the conversion of PA into CDP-diacylglycerol. Fifth, CDP-diacylglycerol--glycerol-3-phosphate 3-phosphatidyltransferase synthesizes phosphatidylglycerophosphate (PGP). Sixth, phosphatidylglycerophosphatase and protein-tyrosine phosphatase dephosphorylates PGP to form phosphatidylglycerol (PG). Last, cardiolipin synthase catalyzes the synthesis of cardiolipin by transferring a phosphatidyl group from a second CDP-diacylglycerol to PG. It requires a divalent metal cation cofactor. Newly synthesized cardiolipins undergo remodeling, a process carried out by the enzyme tafazzin. A mutated tafazzin gene disrupts this post-synthetic remodeling and causes Barth syndrome (BTHS), an X-linked human disease (PMID: 16973164). BTHS patients seem to lack acyl specificity and consequently, many potential cardiolipin species can exist (PMID: 16226238).

## References
PMID 16678169, PMID 21173190, PMID 22409430, PMID 18238778, PMID 16460752, PMID 24549054, PMID 7772607, PMID 14702039, PMID 17974005